iCyc792 (Fxe/biomodels): genome-scale metabolic model of an organism or community that the file does not name
File iCyc792.xml in the GitHub repository Fxe/biomodels.

The model has 1242 reactions, 1246 metabolites and 792 genes. Metabolites by compartment: cytosol 1100, periplasm 72, extracellular 57, thylakoid Lumen 9, carboxysome 8.
The model file names no subsystems; reactions are grouped by the subsystem or pathway that their identifiers have in BiGG, VMH, KEGG or MetaCyc, so a group may be only a fragment of its pathway.

Subsystems (reactions, genes):
- Reactions with no subsystem: 296, 173
- Transport: 118, 84
- Exchange and demand reactions: 56, 0
- Purine metabolism: 55, 46
- Porphyrin and chlorophyll metabolism: 54, 50
- Pyrimidine metabolism: 41, 33
- Fatty acid biosynthesis: 38, 23
- Arginine and proline metabolism: 21, 18
- Glycolysis / Gluconeogenesis: 20, 26
- Aminoacyl-tRNA biosynthesis: 19, 23
- Metabolism of xenobiotics by cytochrome P450: 19, 6
- Alanine, aspartate and glutamate metabolism: 18, 22
- Pentose phosphate pathway: 17, 19
- Phenylalanine, tyrosine and tryptophan biosynthesis: 17, 18
- Carotenoid biosynthesis: 16, 7
- Valine, leucine and isoleucine biosynthesis: 16, 10
- Glycine, serine and threonine metabolism: 15, 16
- Amino sugar and nucleotide sugar metabolism: 15, 11
- Glyoxylate and dicarboxylate metabolism: 15, 20
- Folate biosynthesis: 15, 17
- Nicotinate and nicotinamide metabolism: 14, 13
- Terpenoid backbone biosynthesis: 14, 9
- Cysteine and methionine metabolism: 13, 13
- Oxidative Phosphorylation: 12, 31
- Pantothenate and CoA biosynthesis: 11, 10
- Pyruvate metabolism: 11, 12
- Histidine metabolism: 11, 11
- Photosynthesis: 11, 57
- Ubiquinone and other terpenoid-quinone biosynthesis: 11, 17
- Lysine biosynthesis: 9, 8
- Riboflavin metabolism: 9, 5
- One carbon pool by folate: 8, 7
- Starch and sucrose metabolism: 8, 12
- Thiamine metabolism: 8, 7
- Fatty acid elongation: 8, 2
- Glutathione metabolism: 7, 8
- Flavonoid biosynthesis: 7, 2
- Streptomycin biosynthesis: 6, 7
- Carbon fixation in photosynthetic organisms: 6, 11
- Fructose and mannose metabolism: 6, 8
- Glycerophospholipid metabolism: 5, 5
- Peptidoglycan biosynthesis: 5, 4
- Propanoate metabolism: 5, 5
- Valine, leucine and isoleucine degradation: 5, 3
- Vitamin B6 metabolism: 5, 4
- Primary bile acid biosynthesis: 5, 2
- Galactose metabolism: 4, 5
- Citrate cycle (TCA cycle): 4, 5
- Glycerolipid metabolism: 4, 6
- Methane metabolism: 4, 9
- Phenylalanine metabolism: 4, 6
- Drug metabolism - cytochrome P450: 4, 6
- Butanoate metabolism: 4, 3
- Biotin metabolism: 3, 3
- D-Glutamine and D-glutamate metabolism: 3, 3
- Lipopolysaccharide biosynthesis: 3, 3
- Nitrogen metabolism: 3, 5
- Sulfur metabolism: 3, 3
- alpha-Linolenic acid metabolism: 3, 1
- Tyrosine metabolism: 3, 3
- Sphingolipid metabolism: 3, 3
- D-Alanine metabolism: 2, 2
- beta-Alanine metabolism: 2, 2
- Taurine and hypotaurine metabolism: 2, 2
- Pentose and glucuronate interconversions: 2, 1
- Sesquiterpenoid and triterpenoid biosynthesis: 2, 1
- Transport, extracellular: 2, 3
- arsenic detoxification (mammals): 2, 2
- Fatty Acid Degradation: 2, 3
- Biosynthesis of unsaturated fatty acids: 2, 1
- Geraniol degradation: 2, 1
- Naphthalene degradation: 2, 2
- Chloroalkane and chloroalkene degradation: 2, 2
- Ascorbate and aldarate metabolism: 2, 1
- long-chain fatty acid activation: 2, 13
- Inositol phosphate metabolism: 2, 1
- Drug metabolism - other enzymes: 2, 2
- Glycosphingolipid biosynthesis - ganglio series: 2, 2
- tetrahydropteridine recycling: 2, 1
- Butirosin and neomycin biosynthesis: 2, 1
- ketogluconate metabolism: 2, 1
- C4 photosynthetic carbon assimilation cycle, NAD-ME type: 2, 0
- glycerol degradation I: 2, 0
- Carbon fixation pathways in prokaryotes: 1, 2
- superpathway of chorismate metabolism: 1, 2
- hydrogen oxidation II (aerobic, NAD): 1, 5
- hydrogen oxidation III (anaerobic, NADP): 1, 5
- Lysine degradation: 1, 1
- L-lysine biosynthesis I: 1, 1
- superoxide radicals degradation: 1, 1
- (aminomethyl)phosphonate degradation: 1, 1
- pentose phosphate pathway (oxidative branch) I: 1, 1
- iron reduction and absorption: 1, 1
- beta-alanine biosynthesis II: 1, 1
- UREA CYCLE: 1, 2
- pyruvate fermentation to ethanol II: 1, 1
- Glycogen and sucrose metabolism: 1, 1
- rubber biosynthesis: 1, 1
- superpathway of ergosterol biosynthesis I: 1, 1
- arsenate detoxification IV (mycothiol): 1, 1
- NAD de novo biosynthesis IV (anaerobic): 1, 1
- vancomycin resistance I: 1, 1
- Vitamin B12 metabolism: 1, 1
- Polyprenyl Metabolism: 1, 1
- Ethylbenzene degradation: 1, 1
- Tryptophan metabolism: 1, 1
- Retinol metabolism: 1, 2
- Caprolactam degradation: 1, 1
- octane oxidation: 1, 13
- superpathway of fatty acid biosynthesis II (plant): 1, 13
- fatty acid salvage: 1, 13
- Synthesis and degradation of ketone bodies: 1, 1
- Penicillin and cephalosporin biosynthesis: 1, 2
- Steroid hormone biosynthesis: 1, 2
- Selenocompound metabolism: 1, 1
- poly(ribitol phosphate) wall teichoic acid biosynthesis I (B. subtilis): 1, 1
- N-Glycan biosynthesis: 1, 1
- succinoglycan biosynthesis: 1, 3
- erythro-tetrahydrobiopterin biosynthesis I: 1, 1
- lactose degradation II: 1, 1
- glycerol degradation V: 1, 3
- phenylmercury acetate degradation: 1, 1
- Phenylpropanoid biosynthesis: 1, 1
- glycocholate metabolism (bacteria): 1, 1
- Transport, Outer Membrane: 1, 0
- Inorganic Ion Transport and Metabolism: 1, 0
- Transport, periplasmatic: 1, 0
- TCA cycle IV (2-oxoglutarate decarboxylase): 1, 1

Biomass reaction Biomass Formation Dark Phase: 30 H2O + 0.01592 NAD + 0.0005083 NADH + 30.1208 ATP + 0.001715 AMP + 1.286e-05 NADP + 0.0007349 NADPH + 0.14358 L-Alanyl-tRNA + 0.0727646 Asn-tRNA(Asn) + 0.0742772 L-Aspartyl-tRNA(Asp) + 0.01531 UDP-glucose + 0.120776 UTP + 0.033728 TTP + 0.003736 Acetyl-CoA + 0.008573 CoA + 0.0504848 L-Arginyl-tRNA + 0.0765566 L-Prolyl-tRNA(Pro) + 0.001041 FAD + 0.001408 Succinyl-CoA + 0.0160947 L-Cysteinyl-tRNA(Cys) + 0.0260067 L-Methionyl-tRNA + 0.001076 10-Formyltetrahydrofolate + 0.074024 GTP + 0.001076 5-10-Methylenetetrahydrofolate + 0.0695168 Gln-tRNA(Gln) + 0.0878717 L-Glutamyl-tRNA-Glu + 0.166772 Glycyl-tRNA(Gly) + 0.118381 L-Seryl-tRNA(Ser) + 0.0942921 L-Threonyl-tRNA(Thr) + 0.0238794 L-Histidyl-tRNA(His) + 0.074024 CTP + 0.000108673 1,2-Diacyl-3-beta-D-galactosyl-sn-glycerol (n-C14) + 2.2416e-05 Digalactosyl-diacylglycerol(n-C14) + 0.000999789 1,2-Diacyl-3-beta-D-galactosyl-sn-glycerol (n-C16) + 0.000206227 Digalactosyl-diacylglycerol(n-C16) + 0.000152142 1,2-Diacyl-3-beta-D-galactosyl-sn-glycerol (n-C16:1) + 3.13824e-05 Digalactosyl-diacylglycerol(n-C16:1) + 2.17345e-05 1,2-Diacyl-3-beta-D-galactosyl-sn-glycerol (n-C18:0) + 4.4832e-06 Digalactosyl-diacylglycerol(n-C18:0) + 8.69382e-05 1,2-Diacyl-3-beta-D-galactosyl-sn-glycerol (n-C18:1) + 1.79328e-05 Digalactosyl-diacylglycerol(n-C18:1) + 0.000108673 1,2-Diacyl-3-beta-D-galactosyl-sn-glycerol (n-C18:2) + 2.2416e-05 Digalactosyl-diacylglycerol(n-C18:2) + 0.000695505 1,2-Diacyl-3-beta-D-galactosyl-sn-glycerol (n-C18:3) + 0.000143462 Digalactosyl-diacylglycerol(n-C18:3) + 2.97684e-05 Phosphatidylglycerol (dioctadec-9-12-dienoyl, n-C18:2) + 0.000190518 Phosphatidylglycerol (dioctadec-9-12-15-trienoyl, n-C18:3) + 2.97684e-05 Phosphatidylglycerol ditetradecanoyl + 0.00027387 Phosphatidylglycerol dihexadecanoyl + 4.16758e-05 Phosphatidylglycerol dihexadec-9-enoyl + 5.95369e-06 Phosphatidylglycerol dioctadecanoyl + 2.38147e-05 Phosphatidylglycerol dioctadec-11-enoyl + 0.0746985 L-Lysyl-tRNA + 0.292671 dTDP-rhamnose + 0.000580869 Chlorophyll a + 0.000308517 (3Z)-Phycocyanobilin + 0.033728 dATP + 0.020672 dCTP + 0.020672 dGTP + 0.4114 Glycogen + 0.0354079 L-Tyrosyl-tRNA(Tyr) + 0.0488713 L-Phenylalanyl-tRNA(Phe) + 0.013654 L-Tryptophanyl-tRNA(Trp) + 0.111643 L-Isoleucyl-tRNA(Ile) + 0.164565 L-Leucyl-tRNA + 0.101207 L-Valyl-tRNA(Val) + 0.000657139 beta-Carotene + 0.000310088 Zeaxanthin + 0.000232391 (3R,2'S)-Myxol 2'-(2,4-di-O-methyl-alpha-L-fucoside) + 0.08798 Cyanophycin dimer + 1.84708e-05 Sulfoquinovosyldiacylglycerol (n-C14:0) + 0.000169931 Sulfoquinovosyldiacylglycerol (n-C16:0) + 2.58591e-05 Sulfoquinovosyldiacylglycerol (n-C16:1) + 3.69415e-06 Sulfoquinovosyldiacylglycerol (n-C18:0) + 1.47766e-05 Sulfoquinovosyldiacylglycerol (n-C18:1) + 1.84708e-05 Sulfoquinovosyldiacylglycerol (n-C18:2) + 0.000118213 Sulfoquinovosyldiacylglycerol (n-C18:3) + 0.000320229 Echinenone => 30 ADP + 30 Phosphate + 0.14358 tRNA(Ala) + 0.0727646 tRNA(Asn) + 0.0742772 tRNA(Asp) + 0.0504848 tRNA(Arg) + 0.0765566 tRNA(Pro) + 0.0160947 tRNA(Cys) + 0.0260067 tRNA(Met) + 0.0695168 tRNA(Gln) + 0.0878717 tRNA-Glu + 0.166772 tRNA(Gly) + 0.118381 tRNA(Ser) + 0.0942921 tRNA(Thr) + 0.0238794 tRNA(His) + 0.0746985 tRNA(Lys) + 0.0354079 tRNA(Tyr) + 0.0488713 tRNA(Phe) + 0.013654 tRNA(Trp) + 0.111643 tRNA(Ile) + 0.164565 tRNA(Leu) + 0.101207 tRNA(Val)

Biomass reaction Biomass Formation Dark Phase: 30 H2O + 0.01592 NAD + 0.0005083 NADH + 30.1208 ATP + 0.001715 AMP + 1.286e-05 NADP + 0.0007349 NADPH + 0.273906 L-Alanyl-tRNA + 0.138812 Asn-tRNA(Asn) + 0.141698 L-Aspartyl-tRNA(Asp) + 0.01531 UDP-glucose + 0.120776 UTP + 0.033728 TTP + 0.003736 Acetyl-CoA + 0.008573 CoA + 0.0963094 L-Arginyl-tRNA + 0.146046 L-Prolyl-tRNA(Pro) + 0.001041 FAD + 0.001408 Succinyl-CoA + 0.0307037 L-Cysteinyl-tRNA(Cys) + 0.0496129 L-Methionyl-tRNA + 0.001076 10-Formyltetrahydrofolate + 0.074024 GTP + 0.001076 5-10-Methylenetetrahydrofolate + 0.132617 Gln-tRNA(Gln) + 0.167632 L-Glutamyl-tRNA-Glu + 0.318149 Glycyl-tRNA(Gly) + 0.225835 L-Seryl-tRNA(Ser) + 0.17988 L-Threonyl-tRNA(Thr) + 0.0455546 L-Histidyl-tRNA(His) + 0.074024 CTP + 0.000108673 1,2-Diacyl-3-beta-D-galactosyl-sn-glycerol (n-C14) + 2.2416e-05 Digalactosyl-diacylglycerol(n-C14) + 0.000999789 1,2-Diacyl-3-beta-D-galactosyl-sn-glycerol (n-C16) + 0.000206227 Digalactosyl-diacylglycerol(n-C16) + 0.000152142 1,2-Diacyl-3-beta-D-galactosyl-sn-glycerol (n-C16:1) + 3.13824e-05 Digalactosyl-diacylglycerol(n-C16:1) + 2.17345e-05 1,2-Diacyl-3-beta-D-galactosyl-sn-glycerol (n-C18:0) + 4.4832e-06 Digalactosyl-diacylglycerol(n-C18:0) + 8.69382e-05 1,2-Diacyl-3-beta-D-galactosyl-sn-glycerol (n-C18:1) + 1.79328e-05 Digalactosyl-diacylglycerol(n-C18:1) + 0.000108673 1,2-Diacyl-3-beta-D-galactosyl-sn-glycerol (n-C18:2) + 2.2416e-05 Digalactosyl-diacylglycerol(n-C18:2) + 0.000695505 1,2-Diacyl-3-beta-D-galactosyl-sn-glycerol (n-C18:3) + 0.000143462 Digalactosyl-diacylglycerol(n-C18:3) + 2.97684e-05 Phosphatidylglycerol (dioctadec-9-12-dienoyl, n-C18:2) + 0.000190518 Phosphatidylglycerol (dioctadec-9-12-15-trienoyl, n-C18:3) + 2.97684e-05 Phosphatidylglycerol ditetradecanoyl + 0.00027387 Phosphatidylglycerol dihexadecanoyl + 4.16758e-05 Phosphatidylglycerol dihexadec-9-enoyl + 5.95369e-06 Phosphatidylglycerol dioctadecanoyl + 2.38147e-05 Phosphatidylglycerol dioctadec-11-enoyl + 0.142502 L-Lysyl-tRNA + 0.292671 dTDP-rhamnose + 0.00119755 Chlorophyll a + 0.000911914 (3Z)-Phycocyanobilin + 0.033728 dATP + 0.020672 dCTP + 0.020672 dGTP + 0.4114 Glycogen + 0.0675473 L-Tyrosyl-tRNA(Tyr) + 0.0932313 L-Phenylalanyl-tRNA(Phe) + 0.0260477 L-Tryptophanyl-tRNA(Trp) + 0.21298 L-Isoleucyl-tRNA(Ile) + 0.31394 L-Leucyl-tRNA + 0.193071 L-Valyl-tRNA(Val) + 0.000864265 beta-Carotene + 0.000407825 Zeaxanthin + 0.000305639 (3R,2'S)-Myxol 2'-(2,4-di-O-methyl-alpha-L-fucoside) + 0.08798 Cyanophycin dimer + 1.84708e-05 Sulfoquinovosyldiacylglycerol (n-C14:0) + 0.000169931 Sulfoquinovosyldiacylglycerol (n-C16:0) + 2.58591e-05 Sulfoquinovosyldiacylglycerol (n-C16:1) + 3.69415e-06 Sulfoquinovosyldiacylglycerol (n-C18:0) + 1.47766e-05 Sulfoquinovosyldiacylglycerol (n-C18:1) + 1.84708e-05 Sulfoquinovosyldiacylglycerol (n-C18:2) + 0.000118213 Sulfoquinovosyldiacylglycerol (n-C18:3) + 0.000421163 Echinenone => 30 ADP + 30 Phosphate + 0.273906 tRNA(Ala) + 0.138812 tRNA(Asn) + 0.141698 tRNA(Asp) + 0.0963094 tRNA(Arg) + 0.146046 tRNA(Pro) + 0.0307037 tRNA(Cys) + 0.0496129 tRNA(Met) + 0.132617 tRNA(Gln) + 0.167632 tRNA-Glu + 0.318149 tRNA(Gly) + 0.225835 tRNA(Ser) + 0.17988 tRNA(Thr) + 0.0455546 tRNA(His) + 0.142502 tRNA(Lys) + 0.0675473 tRNA(Tyr) + 0.0932313 tRNA(Phe) + 0.0260477 tRNA(Trp) + 0.21298 tRNA(Ile) + 0.31394 tRNA(Leu) + 0.193071 tRNA(Val)